pyruvate fermentation to acetate and lactate I in Zea mays
Subsystem of v1 (niazchebuet/mazie_CH), a genome-scale metabolic model of Zea mays. It holds 4 reactions and 6 genes.
The model file names no subsystems; reactions are grouped by the subsystem or pathway that their identifiers have in BiGG, VMH, KEGG or MetaCyc, so a group may be only a fragment of its pathway.

1. pyruvate NAD+ 2-oxidoreductase (CoA-acetylating)|pyruvate dehydrogenase complex
   NAD + CoA + Pyruvate => H+ + NADH + Acetyl-CoA + CO2  ( Bundle sheath mitochondria)
   Genes: AC191387.3_FG009 or LOC100381818 or AC191387.3_FG009 or LOC100383599 or AC191387.3_FG009 or LOC100192900 or AC191387.3_FG009 or LOC541781 or AC191387.3_FG009 or LOC103644210 or LOC100381818 or LOC100383599 or LOC100381818 or LOC100192900 or LOC100381818 or LOC541781 or LOC100381818 or LOC103644210 or LOC100383599 or LOC100192900 or LOC100383599 or LOC541781 or LOC100383599 or LOC103644210 or LOC100192900 or LOC541781 or LOC100192900 or LOC103644210 or LOC541781 or LOC103644210

2. pyruvate NAD+ 2-oxidoreductase (CoA-acetylating)|pyruvate dehydrogenase complex
   CoA + NAD + Pyruvate => H+ + CO2 + Acetyl-CoA + NADH  ( Bundle sheath plastid)
   Genes: AC191387.3_FG009 or LOC100381818 or AC191387.3_FG009 or LOC100383599 or AC191387.3_FG009 or LOC100192900 or AC191387.3_FG009 or LOC541781 or AC191387.3_FG009 or LOC103644210 or LOC100381818 or LOC100383599 or LOC100381818 or LOC100192900 or LOC100381818 or LOC541781 or LOC100381818 or LOC103644210 or LOC100383599 or LOC100192900 or LOC100383599 or LOC541781 or LOC100383599 or LOC103644210 or LOC100192900 or LOC541781 or LOC100192900 or LOC103644210 or LOC541781 or LOC103644210

3. pyruvate NAD+ 2-oxidoreductase (CoA-acetylating)|pyruvate dehydrogenase complex
   NAD + CoA + Pyruvate => H+ + NADH + Acetyl-CoA + CO2  ( Mesophyll mitochondria)
   Genes: AC191387.3_FG009 or LOC100381818 or AC191387.3_FG009 or LOC100383599 or AC191387.3_FG009 or LOC100192900 or AC191387.3_FG009 or LOC541781 or AC191387.3_FG009 or LOC103644210 or LOC100381818 or LOC100383599 or LOC100381818 or LOC100192900 or LOC100381818 or LOC541781 or LOC100381818 or LOC103644210 or LOC100383599 or LOC100192900 or LOC100383599 or LOC541781 or LOC100383599 or LOC103644210 or LOC100192900 or LOC541781 or LOC100192900 or LOC103644210 or LOC541781 or LOC103644210

4. pyruvate NAD+ 2-oxidoreductase (CoA-acetylating)|pyruvate dehydrogenase complex
   NAD + CoA + Pyruvate => NADH + Acetyl-CoA + CO2 + H+  ( Mesophyll plastid)
   Genes: AC191387.3_FG009 or LOC100381818 or AC191387.3_FG009 or LOC100383599 or AC191387.3_FG009 or LOC100192900 or AC191387.3_FG009 or LOC541781 or AC191387.3_FG009 or LOC103644210 or LOC100381818 or LOC100383599 or LOC100381818 or LOC100192900 or LOC100381818 or LOC541781 or LOC100381818 or LOC103644210 or LOC100383599 or LOC100192900 or LOC100383599 or LOC541781 or LOC100383599 or LOC103644210 or LOC100192900 or LOC541781 or LOC100192900 or LOC103644210 or LOC541781 or LOC103644210